# Cardiolipin Biosynthesis CL(10:0/i-14:0/i-14:0/i-15:0) (SMP0181256, PW182948)

Organism: Homo sapiens
Category: Metabolic

## Reactions among these elements
1. Dihydroxyacetone phosphate + NADH => Glycerol 3-phosphate + NAD; enzyme: Glycerol-3-phosphate dehydrogenase [NAD(+)], cytoplasmic (GPD1)
2. Decanoyl-CoA + Glycerol 3-phosphate => Coenzyme A + LysoPA(10:0/0:0); enzyme: Glycerol-3-phosphate acyltransferase (GPAM), glycerol-3-phosphate acyltransferase
3. LysoPA(10:0/0:0) + Isotetradecanoyl-CoA => Coenzyme A + PA(10:0/i-14:0); enzyme: 1-Acyl-sn-glycerol-3-phosphate acyltransferase epsilon

## Proteins
Glycerol-3-phosphate dehydrogenase [NAD(+)], cytoplasmic (GPD1, P21695); 1-Acyl-sn-glycerol-3-phosphate acyltransferase epsilon (AGPAT5, Q9NUQ2); Phosphatidate cytidylyltransferase 2 (CDS2, O95674); CDP-diacylglycerol--glycerol-3-phosphate 3-phosphatidyltransferase, mitochondrial (PGS1, Q32NB8); Phosphatidylglycerophosphatase and protein-tyrosine phosphatase 1 (PTPMT1, Q8WUK0); Cardiolipin synthase (CRLS1, Q9UJA2); Glycerol-3-phosphate acyltransferase

## Genes in the diagram
GPAM

## Metabolites
CDP-DG(i-14:0/i-15:0); Coenzyme A; Cytidine monophosphate; Cytidine triphosphate; Decanoyl-CoA; Dihydroxyacetone phosphate; Glycerol 3-phosphate; Hydrogen Ion; Isotetradecanoyl-CoA; LysoPA(10:0/0:0); NAD; NADH; PA(10:0/i-14:0); PG(16:0/16:0); Phosphate; Pyrophosphate; Water

## Description
Cardiolipin (CL) is an important component of the inner mitochondrial membrane where it constitutes about 20% of the total lipid composition. It is essential for the optimal function of numerous enzymes that are involved in mitochondrial energy metabolism (Wikipedia). Cardiolipin biosynthesis occurs mainly in the mitochondria, but there also exists an alternative synthesis route for CDP-diacylglycerol that takes place in the endoplasmic reticulum. This second route may supplement this pathway. All membrane-localized enzymes are coloured dark green in the image. First, dihydroxyacetone phosphate (or glycerone phosphate) from glycolysis is used by the cytosolic enzyme glycerol-3-phosphate dehydrogenase [NAD(+)] to synthesize sn-glycerol 3-phosphate. Second, the mitochondrial outer membrane enzyme glycerol-3-phosphate acyltransferase esterifies an acyl-group to the sn-1 position of sn-glycerol 3-phosphate to form 1-acyl-sn-glycerol 3-phosphate (lysophosphatidic acid or LPA). Third, the enzyme 1-acyl-sn-glycerol-3-phosphate acyltransferase converts LPA into phosphatidic acid (PA or 1,2-diacyl-sn-glycerol 3-phosphate) by esterifying an acyl-group to the sn-2 position of the glycerol backbone. PA is then transferred to the inner mitochondrial membrane to continue cardiolipin synthesis. Fourth, magnesium-dependent phosphatidate cytidylyltransferase catalyzes the conversion of PA into CDP-diacylglycerol. Fifth, CDP-diacylglycerol--glycerol-3-phosphate 3-phosphatidyltransferase synthesizes phosphatidylglycerophosphate (PGP). Sixth, phosphatidylglycerophosphatase and protein-tyrosine phosphatase dephosphorylates PGP to form phosphatidylglycerol (PG). Last, cardiolipin synthase catalyzes the synthesis of cardiolipin by transferring a phosphatidyl group from a second CDP-diacylglycerol to PG. It requires a divalent metal cation cofactor.

## References
PMID 16678169, PMID 21173190, PMID 22409430, PMID 18238778, PMID 24549054, PMID 7772607, PMID 14702039, PMID 17974005